A KEGG organism pathway
Organism: Acinetobacter sp. DUT-2 (Prokaryotes > Bacteria > other Gammaproteobacteria > Acinetobacter)
Derived from the reference map by orthology, which does not show that the pathway is active here.
Only part of this genome's gene assignments is listed here.

Reaction sequence 1 (genes listed for only part of it):
1. L-Tyrosine <=> 3-(4-Hydroxyphenyl)pyruvate. L-Tyrosine + 2-Oxoglutarate <=> 3-(4-Hydroxyphenyl)pyruvate + L-Glutamate (R00734, EC 2.6.1.1, 2.6.1.57, 2.6.1.9). Catalysed by aspartate aminotransferase: A0J50_04655; histidinol-phosphate aminotransferase: A0J50_14100; aromatic-amino-acid transaminase: A0J50_17315.
2. 3-(4-Hydroxyphenyl)pyruvate => Homogentisate. 3-(4-Hydroxyphenyl)pyruvate + Oxygen <=> Homogentisate + CO2 (R02521, EC 1.13.11.27). Catalysed by 4-hydroxyphenylpyruvate dioxygenase: A0J50_00225.
3. Homogentisate => 4-Maleylacetoacetate. Reaction R02519.
4. 4-Maleylacetoacetate <=> 4-Fumarylacetoacetate (R03181, EC 5.2.1.2). Catalysed by maleylacetoacetate isomerase: A0J50_00240.
5. 4-Fumarylacetoacetate => Acetoacetate + Fumarate. Acetoacetate + Fumarate <=> 4-Fumarylacetoacetate + H2O (R01364, EC 3.7.1.2). Catalysed by fumarylacetoacetase: A0J50_00245.

Further reactions:
  5-Carboxymethyl-2-hydroxymuconate <=> 5-Carboxy-2-oxohept-3-enedioate (R04379, EC 5.3.3.10). Catalysed by 5-carboxymethyl-2-hydroxymuconate isomerase: A0J50_06655.
  3,4-Dihydroxyphenylacetaldehyde => 3,4-Dihydroxyphenylacetate. 3,4-Dihydroxyphenylacetaldehyde + NAD+ + H2O <=> 3,4-Dihydroxyphenylacetate + NADH + H+ (R03300, EC 1.2.1.39). Catalysed by phenylacetaldehyde dehydrogenase: A0J50_07940.
  Tyramine => 4-Hydroxyphenylacetaldehyde. Tyramine + H2O + Oxygen <=> 4-Hydroxyphenylacetaldehyde + Ammonia + Hydrogen peroxide (R02382, EC 1.4.3.21). Catalysed by primary-amine oxidase: tynA (A0J50_07930).
  4-Hydroxyphenylacetaldehyde <=> 4-Hydroxyphenylacetate. 4-Hydroxyphenylacetaldehyde + NAD+ + H2O <=> 4-Hydroxyphenylacetate + NADH + H+ (R02695, EC 1.2.1.39). Catalysed by phenylacetaldehyde dehydrogenase: A0J50_07940.
  4-Hydroxyphenylacetate => 3,4-Dihydroxyphenylacetate. 4-Hydroxyphenylacetate + Oxygen + NADH + H+ <=> 3,4-Dihydroxyphenylacetate + NAD+ + H2O (R02698, EC 1.14.14.9). Catalysed by 4-hydroxyphenylacetate 3-hydroxylase, reductase component: A0J50_07920.
  Succinate semialdehyde => Succinate. Succinate semialdehyde + NAD+ + H2O <=> Succinate + NADH + H+ (R00713, EC 1.2.1.16). Catalysed by succinate-semialdehyde dehydrogenase / glutarate-semialdehyde dehydrogenase: gabD (A0J50_00960), gabD (A0J50_13235).
  Succinate semialdehyde => Succinate. Succinate semialdehyde + NADP+ + H2O <=> Succinate + NADPH + H+ (R00714, EC 1.2.1.16, 1.2.1.79). Catalysed by succinate-semialdehyde dehydrogenase / glutarate-semialdehyde dehydrogenase: gabD.
  Dopamine => 3,4-Dihydroxyphenylacetaldehyde. Dopamine + H2O + Oxygen <=> 3,4-Dihydroxyphenylacetaldehyde + Ammonia + Hydrogen peroxide (R04300, EC 1.4.3.21). Catalysed by primary-amine oxidase: tynA.
  3,4-Dihydroxyphenylethyleneglycol <=> 3,4-Dihydroxymandelaldehyde. 3,4-Dihydroxyphenylethyleneglycol + NAD+ <=> 3,4-Dihydroxymandelaldehyde + NADH + H+ (R04880, EC 1.1.1.1). Catalysed by alcohol dehydrogenase: A0J50_03715, A0J50_06950; S-(hydroxymethyl)glutathione dehydrogenase / alcohol dehydrogenase: A0J50_08685, A0J50_18150, A0J50_18435, A0J50_18915; alcohol dehydrogenase: A0J50_06645.

Name of this pathway: Tyrosine metabolism - Acinetobacter sp. DUT-2
KEGG pathway acw00350
Class: Metabolism > Amino acid metabolism
